Exchange and demand reactions in Lactobacillus reuteri DSM 20016
Subsystem of EMBL GEMs Lactobacillus reuteri DSM 20016, a genome-scale metabolic model of Lactobacillus reuteri DSM 20016. It holds 134 reactions.

Boundary reactions, extracellular space, both ways: H2O; 1,3-Propanediol; H+; L-Leucine; 3-Oxoadipate; 4-Aminobenzoate; L-Alanine; Chloride; L-alanine-D-glutamate-meso-2,6-diaminoheptanedioate-D-alanine; 5-Methylthio-D-ribose; Dextrin; L-Arabinose; L Arabinitol; 4-Aminobutanoate; Acetaldehyde; Acetate; Choline; Phosphate; Riboflavin; Ammonium; 2-Oxoglutarate; L-Malate; D-Alanyl-D-alanine; D-Alanine; L-Glutamine; Glycine; L-Serine; L-Threonine; L-Arginine; Allantoin; Cys-Gly; N-Acetyl-D-glucosamine(anhydrous)N-Acetylmuramic acid; D Arabinose; Fe3+; L-Lysine; Ornithine; L-Aspartate; L-Phenylalanine; Potassium; L-Proline; Beta-Alanine; Butyrate (n-C4:0); Benzyl alcohol; Benzoate; Calcium; Catechol; Cellulose (n=6 repeating units); Chorismate; Magnesium; Mn2+; Co2+; Zinc; Succinate; CO2; Coenzyme A; Cytosine; Cu2+; O2; L-Glutamate; Cytidine; Diacetyl; Deoxycytidine; Deoxyribose; D-Serine; D-Galacturonate; Ethanolamine; Fe2+; D-Fructuronate; Fumarate; D-Galactose; D-Galactonate; D-Galactarate; D-Gluconate; D Gluconate; D-Glucarate; D-Glucuronate; D-Glyceraldehyde; Glycine betaine; (R)-Glycerate; Glycolate; Glycerol; Guanine; Hydrogen sulfide; L-Histidine; 4-Hydroxyphenylacetate; Hypoxanthine; Indole 3 acetaldehyde; L-Isoleucine; Lactose; Maltoheptaose; D-Mannose 1-phosphate; Two linked disacharide pentapeptide murein units (uncrosslinked, middle of chain); Two disacharide linked murein units, pentapeptide crosslinked tetrapeptide (A2pm->D-ala) (middle of chain); Two disacharide linked murein units, pentapeptide corsslinked tripeptide (A2pm->A2pm) (middle of chain); Three linked disacharide pentapeptide murein units (uncrosslinked, middle of chain); Three disacharide linked murein units (pentapeptide crosslinked tetrapeptide (A2pm->D-ala) tetrapeptide corsslinked tetrapeptide (A2pm->D-ala)) (middle of chain); L-Methionine; L Methionine S oxide; L methionine R oxide; S-Methyl-L-methionine; Undecaprenyl-diphospho-N-acetylmuramoyl-(N-acetylglucosamine)-L-ala-D-glu-meso-2,6-diaminopimeloyl-D-ala-D-ala; Undecaprenyl diphosphate; Methanesulfonate; Nicotinate; UMP; Uridine; Phthiocerol dimycocerosate A (Mtb); (R)-Pantothenate; O-Phospho-L-serine; Putrescine; Sulfate; Urate; L-Tryptophan; L-Tyrosine; L-Valine; Raffinose; Spermidine; Urea; D-Ribose; Shikimate; L Sorbose; Sulfur; Tetrathionate; Thiamin; Thymidine; Thymine; Trithionate; Uracil; Xanthine; D-Xylose.
Boundary reactions, cytosol, leaves the system: 5'-deoxyribose; 4-hydroxy-5-methyl-3(2H)-furanone; Lipoate (protein bound); Siroheme.